One subsystem of CL_bin_14_pep (JianfengLiu1/Biohydrogen_GEMs_iMeta), a genome-scale metabolic model of an organism or community that the file does not name: 8 reactions and 3 genes.
The model file names no subsystems; reactions are grouped by the subsystem or pathway that their identifiers have in BiGG, VMH, KEGG or MetaCyc, so a group may be only a fragment of its pathway.

- Calcium [cytosol] + Sodium [extracellular space] ⇌ Calcium [extracellular space] + Sodium [cytosol]. CAt6, no gene assigned.
- Cellobiose [extracellular space] + H+ [extracellular space] → Cellobiose [cytosol] + H+ [cytosol]. CELBt2, encoded by CL_bin_14_GM001294.
- 2-Dehydro-3-deoxy-D-gluconate [extracellular space] + H+ [extracellular space] → 2-Dehydro-3-deoxy-D-gluconate [cytosol] + H+ [cytosol]. 2-dehydro-3-deoxy-D-gluconate transport via proton symport, reversible, no gene assigned.
- Beta D-Galactose [extracellular space] + H+ [extracellular space] → Beta D-Galactose [cytosol] + H+ [cytosol]. GALt2_3, encoded by CL_bin_14_GM001294.
- Alpha D-glucose [extracellular space] + H+ [extracellular space] → Alpha D-glucose [cytosol] + H+ [cytosol]. GLCAt2, encoded by CL_bin_14_GM001294.
- H+ [extracellular space] + L-Malate [cytosol] → H+ [cytosol] + L-Malate [extracellular space]. MALt3r, encoded by CL_bin_14_GM001564.
- H+ [extracellular space] + D-Sorbitol [extracellular space] → H+ [cytosol] + D-Sorbitol [cytosol]. D sorbitol transport in via proton symport, encoded by CL_bin_14_GM001294.
- Sodium [extracellular space] + Phosphate [extracellular space] → Sodium [cytosol] + Phosphate [cytosol]. Major Facilitator(MFS) TCDB:2.A.1.14.6, encoded by CL_bin_14_GM001361.

Subsystem: Secondary transporters